Path2Models BMID000000142086: Peptidoglycan biosynthesis
Organism: Micavibrio aeruginosavorus EPB
14 reactions and 11 genes.
The model assigns no subsystems; reactions are grouped by the KEGG pathway of their KEGG reaction, so a group may be only a fragment of its pathway. Arrows are two-way because the pipeline did not curate directions.

- H(+) + UDP-N-acetylmuramoyl-L-alanyl-D-glutamyl-6-carboxy-L-lysyl-D-alanyl-D-alanine + ADP + phosphate ⇌ UDP-N-acetylmuramoyl-L-alanyl-D-gamma-glutamyl-meso-2,6-diaminoheptanedioate(4-) + ATP + D-alanyl-D-alanine in the intracellular. UDP-N-acetylmuramoyl-L-alanyl-D-glutamyl-meso-2,6-diaminoheptanedioate:D-alanyl-D-alanine ligase(ADP-forming) (EC 6.3.2.10, 6.3.2.15), encoded by A11S_1815.
- H(+) + D-alanyl-D-alanine + ADP + phosphate ⇌ 2 D-alanine zwitterion + ATP in the intracellular. D-alanine:D-alanine ligase (ADP-forming) (EC 6.3.2.4), encoded by A11S_1808.
- H(+) + ADP + UDP-N-acetyl-alpha-D-muramoyl-L-alanyl-gamma-D-glutamyl-L-lysyl-D-alanyl-D-alanine + phosphate ⇌ ATP + D-alanyl-D-alanine + UDP-N-acetylmuramoyl-L-alanyl-D-gamma-glutamyl-L-lysine(3-) in the intracellular. UDP-N-acetylmuramoyl-L-alanyl-D-glutamyl-L-lysine:alanyl-D-alanine ligase (ADP-forming) (EC 6.3.2.10), encoded by A11S_1815.
- H(+) + UDP-N-acetylmuramoyl-L-alanyl-D-gamma-glutamyl-meso-2,6-diaminoheptanedioate(4-) + ADP + phosphate ⇌ ATP + meso-2,6-diaminopimelic acid dizwitterion + UDP-N-acetylmuramoyl-L-alanyl-D-glutamate(4-) in the intracellular. UDP-N-acetylmuramoyl-L-alanyl-D-glutamate:(L)-meso-2,6-diaminoheptanedioate gamma-ligase (ADP-forming) (EC 6.3.2.13), encoded by A11S_1816.
- H(+) + ADP + phosphate + UDP-N-acetylmuramoyl-L-alanyl-D-glutamate(4-) ⇌ UDP-N-acetylmuramoyl-L-alaninate(3-) + ATP + D-glutamate in the intracellular. UDP-N-acetylmuramoyl-L-alanine:D-glutamate ligase(ADP-forming) (EC 6.3.2.9), encoded by A11S_1813.
- H(+) + UDP-N-acetylmuramoyl-L-alaninate(3-) + ADP + phosphate ⇌ ATP + L-alanine zwitterion + UDP-N-acetyl-alpha-D-muramate in the intracellular. UDP-N-acetylmuramate:L-alanine ligase (ADP-forming) (EC 6.3.2.8), encoded by A11S_1349 or A11S_1810.
- H(+) + NADH(2-) + UDP-N-acetyl-3-O-(1-carboxylatovinyl)-alpha-D-glucosamine ⇌ UDP-N-acetyl-alpha-D-muramate + NAD(+) in the intracellular. UDP-N-acetylmuramate:NADP+ oxidoreductase (EC 1.1.1.158), encoded by A11S_1809.
- H(+) + UDP-N-acetyl-3-O-(1-carboxylatovinyl)-alpha-D-glucosamine + NADPH ⇌ NADP(+) + UDP-N-acetyl-alpha-D-muramate in the intracellular. UDP-N-acetylmuramate:NADP+ oxidoreductase (EC 1.1.1.158), encoded by A11S_1809.
- H2O + Undecaprenyl diphosphate ⇌ H(+) + ditrans,octacis-undecaprenyl phosphate + phosphate in the intracellular. undecaprenyl-diphosphate phosphohydrolase (EC 3.6.1.27), encoded by A11S_212.
- undecaprenyldiphosphonato-N-acetylmuramoyl-L-alanyl-D-gamma-glutamyl-L-lysyl-D-alanyl-D-alanine + UMP(2-) ⇌ UDP-N-acetyl-alpha-D-muramoyl-L-alanyl-gamma-D-glutamyl-L-lysyl-D-alanyl-D-alanine + ditrans,octacis-undecaprenyl phosphate in the intracellular. UDPMurAc(oyl-L-Ala-D-gamma-Glu-L-Lys-D-Ala-D-Ala):undecaprenyl-phosphate phospho-N-acetylmuramoyl-pentapeptide-transferase (EC 2.7.8.13), encoded by A11S_1814.
- UDP-N-acetylmuramoyl-L-alanyl-D-glutamyl-6-carboxy-L-lysyl-D-alanyl-D-alanine + ditrans,octacis-undecaprenyl phosphate ⇌ N-acetylmuramoyl-L-alanyl-D-glutamyl-meso-2,6-diaminopimelyl-D-alanyl-D-alanine-diphosphoundecaprenol + UMP(2-) in the intracellular. UDP-N-acetylmuramoyl-L-alanyl-gamma-D-glutamyl-meso-2,6-diaminopimeloyl-D-alanyl-D-alanine:undecaprenyl-phosphate phospho-N-acetylmuramoyl-pentapeptide-transferase (EC 2.7.8.13), encoded by A11S_1814.
- H(+) + N-acetylmuramoyl-L-alanyl-D-glutamyl-meso-2,6-diaminopimelyl-D-alanyl-D-alanine-diphosphoundecaprenyl-N-acetylglucosamine + UDP ⇌ N-acetylmuramoyl-L-alanyl-D-glutamyl-meso-2,6-diaminopimelyl-D-alanyl-D-alanine-diphosphoundecaprenol + UDP-N-acetyl-alpha-D-glucosamine(2-) in the intracellular. UDP-N-acetyl-D-glucosamine:undecaprenyl-diphospho-N-acetylmuramoyl-L-alanyl-gamma-D-glutamyl-meso-2,6-diaminopimeloyl-D-alanyl-D-alanine 4-beta-N-acetylglucosaminlytransferase (EC 2.4.1.227), encoded by A11S_1811.
- UDP-N-acetyl-alpha-D-glucosamine(2-) + phosphoenolpyruvate ⇌ UDP-N-acetyl-3-O-(1-carboxylatovinyl)-alpha-D-glucosamine + phosphate in the intracellular. Phosphoenolpyruvate:UDP-N-acetyl-D-glucosamine 1-carboxyvinyl-transferase (EC 2.5.1.7), encoded by A11S_540.
- H(+) + undecaprenyldiphosphonato-N-acetyl-(N-acetylglucosaminyl)muramoyl-L-alanyl-gamma-D-glutamyl-L-lysyl-D-alanyl-D-alanine + UDP ⇌ undecaprenyldiphosphonato-N-acetylmuramoyl-L-alanyl-D-gamma-glutamyl-L-lysyl-D-alanyl-D-alanine + UDP-N-acetyl-alpha-D-glucosamine(2-) in the intracellular. UDP-N-acetyl-D-glucosamine:N-acetyl-alpha-D-muramyl(oyl-L-Ala-gamma-D-Glu-L-Lys-D-Ala-D-Ala)-diphosphoundecaprenol 4-beta-N-acetylglucosaminlytransferase (EC 2.4.1.227), encoded by A11S_1811.

Genes: A11S_1815, A11S_1816, A11S_1349, A11S_1810, A11S_1813, A11S_1808, A11S_540, A11S_1809, A11S_212, A11S_1811, A11S_1814